Lactobacillus plantarum strain Nizo2766 (Tjmoutinho/Lactobacillus): Geraniol degradation
Organism: Lactiplantibacillus plantarum
3 reactions and 1 gene.
The model file names no subsystems; reactions are grouped by the subsystem or pathway that their identifiers have in BiGG, VMH, KEGG or MetaCyc, so a group may be only a fragment of its pathway.

- H2O + NAD + Geranial ⇌ NADH + 2 H+ + Geranic acid in the cytosol. rxn07875 (EC 1.2.1.-, 1.2.1.86), encoded by 1590_._212_._peg_._3038.
- H2O + NAD + (R)-(+)-Citronellal ⇌ NADH + 2 H+ + Citronellate in the cytosol. rxn07876 (EC 1.2.1.-), encoded by 1590_._212_._peg_._3038.
- H2O + NAD + (S)-(-)-Citronellal ⇌ NADH + 2 H+ + Citronellate in the cytosol. rxn07885 (EC 1.2.1.-), encoded by 1590_._212_._peg_._3038.